# Pantothenate and CoA biosynthesis - Pseudomonas sp. JY-Q
KEGG pathway psjy00770
Organism: Pseudomonas sp. JY-Q (Prokaryotes > Bacteria > other Gammaproteobacteria > Pseudomonas)
Projected from a reference pathway through KEGG orthologs, so not all of it need apply to this organism.
Class: Metabolism > Metabolism of cofactors and vitamins

Coenzyme A biosynthesis, pantothenate => CoA (module M00120, complete in this genome)
1. Pantothenate => D-4'-Phosphopantothenate. ATP + Pantothenate <=> ADP + D-4'-Phosphopantothenate (R03018, EC 2.7.1.33). Catalysed by type III pantothenate kinase: AA098_25265.
2. D-4'-Phosphopantothenate => (R)-4'-Phosphopantothenoyl-L-cysteine. CTP + D-4'-Phosphopantothenate + L-Cysteine <=> CMP + Diphosphate + (R)-4'-Phosphopantothenoyl-L-cysteine (R04231, EC 6.3.2.5). Catalysed by phosphopantothenoylcysteine decarboxylase / phosphopantothenate---cysteine ligase: AA098_00545.
3. (R)-4'-Phosphopantothenoyl-L-cysteine => Pantetheine 4'-phosphate. (R)-4'-Phosphopantothenoyl-L-cysteine <=> Pantetheine 4'-phosphate + CO2 (R03269, EC 4.1.1.36). Catalysed by phosphopantothenoylcysteine decarboxylase / phosphopantothenate---cysteine ligase: AA098_00545.
4. Pantetheine 4'-phosphate <=> Dephospho-CoA. ATP + Pantetheine 4'-phosphate <=> Diphosphate + Dephospho-CoA (R03035, EC 2.7.7.3). Catalysed by pantetheine-phosphate adenylyltransferase: AA098_01375.
5. Dephospho-CoA => CoA. ATP + Dephospho-CoA <=> ADP + CoA (R00130, EC 2.7.1.24). Catalysed by dephospho-CoA kinase: AA098_24195.

Pyrimidine degradation, uracil => beta-alanine, thymine => 3-aminoisobutanoate (module M00046, complete in this genome)
1. Uracil <=> 5,6-Dihydrouracil. 5,6-Dihydrouracil + NAD+ <=> Uracil + NADH + H+ (R00977, EC 1.3.1.1). Catalysed by dihydropyrimidine dehydrogenase (NAD+) subunit PreT: AA098_18340; dihydropyrimidine dehydrogenase (NAD+) subunit PreA: AA098_18345.
2. 5,6-Dihydrouracil => 3-Ureidopropionate. 5,6-Dihydrouracil + H2O <=> 3-Ureidopropionate (R02269, EC 3.5.2.2). Catalysed by dihydropyrimidinase: AA098_18335.
3. 3-Ureidopropionate => beta-Alanine. 3-Ureidopropionate + H2O <=> beta-Alanine + CO2 + Ammonia (R00905, EC 3.5.1.6). Catalysed by beta-ureidopropionase / N-carbamoyl-L-amino-acid hydrolase: AA098_24310, AA098_17980, AA098_18325.
4. New starting compound: Thymine => (R)-5,6-Dihydrothymine. (R)-5,6-Dihydrothymine + NAD+ <=> Thymine + NADH + H+ (R11026, EC 1.3.1.1). Catalysed by dihydropyrimidine dehydrogenase (NAD+) subunit PreT: AA098_18340; dihydropyrimidine dehydrogenase (NAD+) subunit PreA: AA098_18345.
5. (R)-5,6-Dihydrothymine => (R)-3-Ureidoisobutyrate. (R)-5,6-Dihydrothymine + H2O <=> (R)-3-Ureidoisobutyrate (R03055, EC 3.5.2.2). Catalysed by dihydropyrimidinase: AA098_18335.
6. (R)-3-Ureidoisobutyrate => (R)-3-Amino-2-methylpropanoate. (R)-3-Ureidoisobutyrate + H2O <=> (R)-3-Amino-2-methylpropanoate + CO2 + Ammonia (R04666, EC 3.5.1.6). Catalysed by beta-ureidopropionase / N-carbamoyl-L-amino-acid hydrolase: AA098_24310, AA098_17980, AA098_18325.

Pantothenate biosynthesis, valine/L-aspartate => pantothenate (module M00119, partly present)
1. L-Valine <=> 3-Methyl-2-oxobutanoic acid. L-Valine + 2-Oxoglutarate <=> 3-Methyl-2-oxobutanoic acid + L-Glutamate (R01214, EC 2.6.1.42). Catalysed by branched-chain amino acid aminotransferase: AA098_12210.
2. 3-Methyl-2-oxobutanoic acid => 2-Dehydropantoate. 5,10-Methylenetetrahydrofolate + 3-Methyl-2-oxobutanoic acid + H2O <=> Tetrahydrofolate + 2-Dehydropantoate (R01226, EC 2.1.2.11). Catalysed by 3-methyl-2-oxobutanoate hydroxymethyltransferase: panB (AA098_04365).
3. 2-Dehydropantoate <=> (R)-Pantoate. (R)-Pantoate + NADP+ <=> 2-Dehydropantoate + NADPH + H+ (R02472, EC 1.1.1.169). Catalysed by 2-dehydropantoate 2-reductase: AA098_05325, AA098_09990, AA098_13025.
4. New starting compound: L-Aspartate => beta-Alanine. Reaction R00489. No gene is listed for this step.
5. (R)-Pantoate + beta-Alanine => Pantothenate. ATP + (R)-Pantoate + beta-Alanine <=> AMP + Diphosphate + Pantothenate (R02473, EC 6.3.2.1). Catalysed by pantoate--beta-alanine ligase: AA098_04360.

Further reactions
* 3-Aminopropanal => beta-Alanine. 3-Aminopropanal + NAD+ + H2O <=> beta-Alanine + NADH + H+ (R00904, EC 1.2.1.3). Catalysed by aldehyde dehydrogenase (NAD+): AA098_17115.
* Pantetheine 4'-phosphate <=> Dephospho-CoA. Dephospho-CoA + H2O <=> Pantetheine 4'-phosphate + AMP (R03036, EC 3.6.1.9). Catalysed by nucleoside triphosphate diphosphatase: AA098_06590.
* Acyl-carrier protein => Pantetheine 4'-phosphate + Apo-[acyl-carrier protein]. Acyl-carrier protein + H2O <=> Pantetheine 4'-phosphate + Apo-[acyl-carrier protein] (R01623, EC 3.1.4.14). Catalysed by acyl carrier protein phosphodiesterase: AA098_22810.
* Pyruvate => (S)-2-Acetolactate. (S)-2-Acetolactate + CO2 <=> 2 Pyruvate (R00226, EC 2.2.1.6). Catalysed by acetolactate synthase I/II/III large subunit: AA098_21645, AA098_04465, AA098_05535, AA098_15140; acetolactate synthase I/III small subunit: ilvH (AA098_04470).
* (S)-2-Acetolactate => (R)-2,3-Dihydroxy-3-methylbutanoate. (R)-2,3-Dihydroxy-3-methylbutanoate + NADP+ <=> (S)-2-Acetolactate + NADPH + H+ (R04439, EC 1.1.1.86). Catalysed by ketol-acid reductoisomerase: AA098_04475.
* (R)-2,3-Dihydroxy-3-methylbutanoate => 3-Methyl-2-oxobutanoic acid. (R)-2,3-Dihydroxy-3-methylbutanoate <=> 3-Methyl-2-oxobutanoic acid + H2O (R04441, EC 4.2.1.9). Catalysed by dihydroxy-acid dehydratase: AA098_01340.
* Pantetheine => Pantetheine 4'-phosphate. ATP + Pantetheine <=> ADP + Pantetheine 4'-phosphate (R02971, EC 2.7.1.33). Catalysed by type III pantothenate kinase: AA098_25265.
* N-((R)-Pantothenoyl)-L-cysteine => (R)-4'-Phosphopantothenoyl-L-cysteine. ATP + N-((R)-Pantothenoyl)-L-cysteine <=> ADP + (R)-4'-Phosphopantothenoyl-L-cysteine (R04391, EC 2.7.1.33). Catalysed by type III pantothenate kinase: AA098_25265.

Modules complete in this genome
* Valine/isoleucine biosynthesis, pyruvate => valine / 2-oxobutanoate => isoleucine (M00019)
* Pyrimidine degradation, uracil => beta-alanine, thymine => 3-aminoisobutanoate (M00046)
* Coenzyme A biosynthesis, pantothenate => CoA (M00120)
